Model Exported from COBRA Toolbox (emilpaulitz/PCM): MetaCyc:L-lysine biosynthesis VI
Organism: Arabidopsis thaliana
7 reactions and 16 genes.

1. ATP:L-aspartate 4-phosphotransferase (R00480), EC 2.7.2.4
   Adenosine 5-triphosphate + Aspartate -> Adenosine 5-diphosphate + Aspartyl-4-phosphate  (chloroplast)
   Genes: KIW84_012427 or KIW84_033136 or KIW84_052947 or KIW84_071920 or lcl_JAMSHJ010000001.1_prot_KAI5443774.1_3452 or lcl_JAMSHJ010000001.1_prot_KAI5443775.1_3451 or lcl_JAMSHJ010000001.1_prot_KAI5443776.1_3450 or lcl_JAMSHJ010000003.1_prot_KAI5428010.1_4400 or lcl_JAMSHJ010000007.1_prot_KAI5385104.1_2701
   Rhea 23776, 23777; KEGG R00480; MetaNetX MNXR96085

2. L-Aspartate-4-semialdehyde:NADP+ oxidoreductase (phosphorylating) (R02291), EC 1.2.1.11
   NADP+ + Orthophosphate + Aspartate 4-semialdehyde <-> NADPH + H+, proton + Aspartyl-4-phosphate  (chloroplast)
   Genes: KIW84_070154
   Rhea 24284, 24285; KEGG R02291; MetaNetX MNXR96039

3. LL-2,6-diaminoheptanedioate:2-oxoglutarate aminotransferase (R07613), EC 2.6.1.83
   alpha-Ketoglutarate, 2-Oxoglutarate + Diaminopimelate <-> H2O, water + Glutamate + H+, proton + 2,3,4,5-Tetrahydrodipicolinate  (chloroplast)
   Genes: KIW84_015757 or KIW84_072703 or lcl_JAMSHJ010000007.1_prot_KAI5386255.1_3851
   Rhea 23988, 23989; KEGG R07613; MetaNetX MNXR97144

4. DAP aminotransferase (DAPAT_h), EC 2.6.1.83
   H2O, water + Glutamate + H+, proton + 2,3,4,5-Tetrahydrodipicolinate -> alpha-Ketoglutarate, 2-Oxoglutarate + Diaminopimelate  (chloroplast)
   Genes: KIW84_015757 or KIW84_072703 or lcl_JAMSHJ010000007.1_prot_KAI5386255.1_3851
   Rhea 23988, 23989; KEGG R07613; MetaNetX MNXR97144

5. LL-2,6-Diaminoheptanedioate 2-epimerase (R02735), EC 5.1.1.7
   Diaminopimelate <-> meso-Diaminopimelate  (chloroplast)
   Genes: KIW84_034017
   Rhea 15393, 15394; KEGG R02735; MetaNetX MNXR97143

6. DAP decarboxylase (DAPDC_h), EC 4.1.1.20
   H+, proton + meso-Diaminopimelate -> CO2, carbon dioxide + Lysine  (chloroplast)
   Genes: KIW84_024451 or lcl_JAMSHJ010000002.1_prot_KAI5438725.1_6220
   Rhea 15101, 15102; KEGG R00451; MetaNetX MNXR190874

7. Tetrahydrodipicolinate synthase (DHDPS_h), EC 4.3.3.7
   Pyruvate + Aspartate 4-semialdehyde -> H2O, water + H+, proton + (2S,4S)-4-Hydroxy-2,3,4,5-tetrahydrodipicolinate  (chloroplast)
   Rhea 34171, 34172; KEGG R10147; MetaNetX MNXR113514

Genes: KIW84_012427, KIW84_033136, KIW84_052947, KIW84_071920, lcl_JAMSHJ010000001.1_prot_KAI5443774.1_3452, lcl_JAMSHJ010000001.1_prot_KAI5443775.1_3451, lcl_JAMSHJ010000001.1_prot_KAI5443776.1_3450, lcl_JAMSHJ010000003.1_prot_KAI5428010.1_4400, lcl_JAMSHJ010000007.1_prot_KAI5385104.1_2701, KIW84_070154, KIW84_034017, KIW84_015757, KIW84_072703, lcl_JAMSHJ010000007.1_prot_KAI5386255.1_3851, KIW84_024451, lcl_JAMSHJ010000002.1_prot_KAI5438725.1_6220